Cardiolipin Biosynthesis CL(14:0/22:5(7Z,10Z,13Z,16Z,19Z)/16:0/22:5(4Z,7Z,10Z,13Z,16Z)) (SMP0299188)

Organism: Mus musculus
Category: Metabolite Pathway / Metabolic

Summary:
Cardiolipin (CL) is an important component of the inner mitochondrial membrane where it constitutes about 20% of the total lipid composition. It is essential for the optimal function of numerous enzymes that are involved in mitochondrial energy metabolism (Wikipedia). Cardiolipin biosynthesis occurs mainly in the mitochondria, but there also exists an alternative synthesis route for CDP-diacylglycerol that takes place in the endoplasmic reticulum. This second route may supplement this pathway. All membrane-localized enzymes are coloured dark green in the image. First, dihydroxyacetone phosphate (or glycerone phosphate) from glycolysis is used by the cytosolic enzyme glycerol-3-phosphate dehydrogenase [NAD(+)] to synthesize sn-glycerol 3-phosphate. Second, the mitochondrial outer membrane enzyme glycerol-3-phosphate acyltransferase esterifies an acyl-group to the sn-1 position of sn-glycerol 3-phosphate to form 1-acyl-sn-glycerol 3-phosphate (lysophosphatidic acid or LPA). Third, the enzyme 1-acyl-sn-glycerol-3-phosphate acyltransferase converts LPA into phosphatidic acid (PA or 1,2-diacyl-sn-glycerol 3-phosphate) by esterifying an acyl-group to the sn-2 position of the glycerol backbone. PA is then transferred to the inner mitochondrial membrane to continue cardiolipin synthesis. Fourth, magnesium-dependent phosphatidate cytidylyltransferase catalyzes the conversion of PA into CDP-diacylglycerol. Fifth, CDP-diacylglycerol--glycerol-3-phosphate 3-phosphatidyltransferase synthesizes phosphatidylglycerophosphate (PGP). Sixth, phosphatidylglycerophosphatase and protein-tyrosine phosphatase dephosphorylates PGP to form phosphatidylglycerol (PG). Last, cardiolipin synthase catalyzes the synthesis of cardiolipin by transferring a phosphatidyl group from a second CDP-diacylglycerol to PG. It requires a divalent metal cation cofactor.

References:
PMID 3027100, PMID 3755721, PMID 3015943, PMID 1721057, PMID 16682971, PMID 16141072